P1_C10 (Mvgnu/glyclact): Glycine and Serine Metabolism
Organism: an organism or community that the file does not name
16 reactions and 22 genes.
The model file names no subsystems; reactions are grouped by the subsystem or pathway that their identifiers have in BiGG, VMH, KEGG or MetaCyc, so a group may be only a fragment of its pathway.

- 4-Hydroxy-L-threonine <=> Glycolaldehyde + Glycine in the cytosol. 4-hydroxy-L-threonine aldolase, encoded by NLLLEJLF_02910.
- L-Serine + 5,6,7,8-Tetrahydrofolate <=> Glycine + H2O + 5,10-Methylenetetrahydrofolate in the cytosol. Glycine hydroxymethyltransferase, reversible (EC 2.1.2.1), encoded by NLLLEJLF_03778.
- Acetyl-CoA + Glycine <=> L-2-Amino-3-oxobutanoate + CoA in the cytosol. Glycine C-acetyltransferase (EC 2.3.1.29, 2.3.1.37), encoded by NLLLEJLF_02718.
- (S)-2-Hydroxyglutarate + NAD+ <=> 2-Oxoglutarate + H+ + NADH in the cytosol. (S)-alpha-hydroxyglutarate dehydrogenase (EC 1.1.1.272, 1.1.1.399), encoded by NLLLEJLF_03668.
- NADP+ + D-Serine <=> 2-Aminomalonate semialdehyde + H+ + NADPH in the cytosol. D-serine dehydrogenase, encoded by NLLLEJLF_00699.
- NADP+ + L-Serine <=> 2-Aminomalonate semialdehyde + H+ + NADPH in the cytosol. L-serine dehydrogenase (EC 1.1.1.276), encoded by NLLLEJLF_00699 or NLLLEJLF_04323.
- ATP + (R)-Glycerate => D-Glycerate 2-phosphate + ADP + H+ in the cytosol. Glycerate kinase (EC 2.7.1.165, 2.7.1.31), encoded by NLLLEJLF_03338.
- 3-Phospho-D-glycerate + NAD+ => 3-Phosphohydroxypyruvate + H+ + NADH in the cytosol. Phosphoglycerate dehydrogenase (EC 1.1.1.95), encoded by NLLLEJLF_02584 or NLLLEJLF_03668.
- 3-Phosphohydroxypyruvate + L-Glutamate => 2-Oxoglutarate + O-Phospho-L-serine in the cytosol. Phosphoserine transaminase (EC 2.6.1.52), encoded by NLLLEJLF_01115.
- H2O + O-Phospho-L-serine => Phosphate + L-Serine in the cytosol. Phosphoserine phosphatase (L-serine) (EC 3.1.3.3), encoded by NLLLEJLF_02207.
- L-Serine => Ammonium + Pyruvate in the cytosol. L-serine deaminase (EC 4.3.1.15, 4.3.1.17, 4.3.1.19), encoded by NLLLEJLF_00278 or NLLLEJLF_00796 or NLLLEJLF_03341 or NLLLEJLF_03346 or NLLLEJLF_03554.
- H2O + O-Phospho-L-serine => Phosphate + L-Serine in the periplasm. Phospho-L-serine phosphatase (periplasmic) (EC 3.1.3.3), encoded by NLLLEJLF_01778 or NLLLEJLF_04095.
- H2O + O2 + Sarcosine => Formaldehyde + Glycine + Hydrogen peroxide in the cytosol. Sarcosine oxidase (EC 1.5.3.1), encoded by NLLLEJLF_01254.
- D-Serine => Ammonium + Pyruvate in the cytosol. D-serine deaminase (EC 4.3.1.18), encoded by NLLLEJLF_02822.
- (S)-2-Hydroxyglutarate + O2 => 2-Oxoglutarate + Hydrogen peroxide in the cytosol. S-2-hydroxyglutarate oxidase, encoded by NLLLEJLF_04209.
- NAD+ + L-Threonine => L-2-Amino-3-oxobutanoate + H+ + NADH in the cytosol. L-threonine dehydrogenase (EC 1.1.1.103), encoded by NLLLEJLF_02691 or NLLLEJLF_02717.